One subsystem of iCTH669 (Wheaties91/ctherm_tsacch_coculture), a genome-scale metabolic model of an organism or community that the file does not name: 4 reactions and 7 genes.
The model file names no subsystems; reactions are grouped by the subsystem or pathway that their identifiers have in BiGG, VMH, KEGG or MetaCyc, so a group may be only a fragment of its pathway.

1. Butanal:NAD+ oxidoreductase (CoA-acylating), EC 1.2.1.10, 1.2.1.57
   Butyryl CoA c + H plus c + NADH_c => Butanal_c + CoA_c + NAD_c  (cytosol)
   Genes: GenBank_iron__containing_alcohol_dehydrogenase_Clo1313_1798
   Rhea 22968, 22969, 22970, 22971; KEGG R01172; MetaNetX MNXR5687

2. (R,R)-Butane-2,3-diol:NAD+ oxidoreductase, EC 1.1.1.4
   R-Acetoin + H plus c + NADH_c => BDOH_c + NAD_c  (cytosol)
   Genes: GenBank_iron__containing_alcohol_dehydrogenase_Clo1313_2130 or GenBank_nucleotide_sugar_dehydrogenase_Clo1313_3003
   KEGG R02946; MetaNetX MNXR96327

3. 2-hydroxyglutaryl-CoA dehydratase, EC 4.2.1.-
   Glutaconyl 1 CoA c + H2O_c + H plus c <=> 2 Hydroxyglutaryl CoA c  (cytosol)
   Genes: GenBank_polysaccharide_biosynthesis_protein_CapD_Clo1313_2997 or GenBank_polysaccharide_biosynthesis_protein_CapD_Clo1313_0239 or GenBank_polysaccharide_biosynthesis_protein_CapD_Clo1313_2905 or GenBank_2__hydroxyglutaryl__CoA_dehydratase_D__component_Clo1313_0654
   KEGG R03937

4. meso-2,3-butanediol:NAD+ oxidoreductase, EC 1.1.1.5
   R-Acetoin + H plus c + NADH_c => S S 2 3 Butanediol c + NAD_c  (cytosol)
   Genes: GenBank_iron__containing_alcohol_dehydrogenase_Clo1313_2130 or GenBank_nucleotide_sugar_dehydrogenase_Clo1313_3003
   Rhea 24343; KEGG R10505

Subsystem: Butanoate metabolism